A KEGG organism pathway
Organism: Burkholderia pseudomallei MSHR146 (Prokaryotes > Bacteria > Betaproteobacteria > Burkholderia)
Projected from a reference pathway through KEGG orthologs, so not all of it need apply to this organism.

Reactions:
  L-Tyrosine => L-Tyrosyl-tRNA(Tyr). ATP + L-Tyrosine + tRNA(Tyr) <=> AMP + Diphosphate + L-Tyrosyl-tRNA(Tyr) (R02918, EC 6.1.1.1). Catalysed by tyrosyl-tRNA synthetase: tyrS (BBN_531).
  L-Alanine => L-Alanyl-tRNA. ATP + L-Alanine + tRNA(Ala) <=> AMP + Diphosphate + L-Alanyl-tRNA (R03038, EC 6.1.1.7). Catalysed by alanyl-tRNA synthetase: alaS (BBN_2006).
  L-Arginine => L-Arginyl-tRNA(Arg). ATP + L-Arginine + tRNA(Arg) <=> AMP + Diphosphate + L-Arginyl-tRNA(Arg) (R03646, EC 6.1.1.19). Catalysed by arginyl-tRNA synthetase: argS (BBN_3149).
  L-Asparaginyl-tRNA(Asn) => L-Aspartyl-tRNA(Asn). L-Asparaginyl-tRNA(Asn) + L-Glutamate + Orthophosphate + ADP <=> L-Aspartyl-tRNA(Asn) + L-Glutamine + ATP + H2O (R04212, EC 6.3.5.6). Catalysed by aspartyl-tRNA(Asn)/glutamyl-tRNA(Gln) amidotransferase subunit A: BBN_895, gatA (BBN_3366); aspartyl-tRNA(Asn)/glutamyl-tRNA(Gln) amidotransferase subunit B: gatB (BBN_3365); aspartyl-tRNA(Asn)/glutamyl-tRNA(Gln) amidotransferase subunit C: gatC (BBN_3367).
  L-Cysteine => L-Cysteinyl-tRNA(Cys). ATP + L-Cysteine + tRNA(Cys) <=> AMP + Diphosphate + L-Cysteinyl-tRNA(Cys) (R03650, EC 6.1.1.16). Catalysed by cysteinyl-tRNA synthetase: cysS (BBN_1215).
  L-Glutamine => Glutaminyl-tRNA. ATP + L-Glutamine + tRNA(Gln) <=> AMP + Diphosphate + Glutaminyl-tRNA (R03652, EC 6.1.1.18). Catalysed by glutaminyl-tRNA synthetase: glnS (BBN_2009).
  Glutaminyl-tRNA => L-Glutamyl-tRNA(Gln). Glutaminyl-tRNA + L-Glutamate + Orthophosphate + ADP <=> L-Glutamyl-tRNA(Gln) + L-Glutamine + ATP + H2O (R03905, EC 6.3.5.7). Catalysed by aspartyl-tRNA(Asn)/glutamyl-tRNA(Gln) amidotransferase subunit A: BBN_895, gatA; aspartyl-tRNA(Asn)/glutamyl-tRNA(Gln) amidotransferase subunit B: gatB; aspartyl-tRNA(Asn)/glutamyl-tRNA(Gln) amidotransferase subunit C: gatC.
  Glycine => Glycyl-tRNA(Gly). ATP + Glycine + tRNA(Gly) <=> AMP + Diphosphate + Glycyl-tRNA(Gly) (R03654, EC 6.1.1.14). Catalysed by glycyl-tRNA synthetase alpha chain: glyQ (BBN_2882); glycyl-tRNA synthetase beta chain: glyS (BBN_2883).
  L-Histidine => L-Histidyl-tRNA(His). ATP + L-Histidine + tRNA(His) <=> AMP + Diphosphate + L-Histidyl-tRNA(His) (R03655, EC 6.1.1.21). Catalysed by histidyl-tRNA synthetase: hisS (BBN_1508).
  L-Isoleucine => L-Isoleucyl-tRNA(Ile). ATP + L-Isoleucine + tRNA(Ile) <=> AMP + Diphosphate + L-Isoleucyl-tRNA(Ile) (R03656, EC 6.1.1.5). Catalysed by isoleucyl-tRNA synthetase: ileS (BBN_2663), ileS (BBN_4755).
  L-Leucine => L-Leucyl-tRNA. ATP + L-Leucine + tRNA(Leu) <=> AMP + Diphosphate + L-Leucyl-tRNA (R03657, EC 6.1.1.4). Catalysed by leucyl-tRNA synthetase: leuS (BBN_495), BBN_4278.
  L-Lysine => L-Lysyl-tRNA. ATP + L-Lysine + tRNA(Lys) <=> AMP + Diphosphate + L-Lysyl-tRNA (R03658, EC 6.1.1.6). Catalysed by lysyl-tRNA synthetase, class II: lysS (BBN_1159).
  L-Methionine => L-Methionyl-tRNA. ATP + L-Methionine + tRNA(Met) <=> AMP + Diphosphate + L-Methionyl-tRNA (R03659, EC 6.1.1.10). Catalysed by methionyl-tRNA synthetase: metG (BBN_2572).
  L-Methionyl-tRNA + 10-Formyltetrahydrofolate <=> Tetrahydrofolate + N-Formylmethionyl-tRNA (R03940, EC 2.1.2.9). Catalysed by methionyl-tRNA formyltransferase: BBN_1465, fmt (BBN_3385).
  L-Phenylalanine => L-Phenylalanyl-tRNA(Phe). ATP + L-Phenylalanine + tRNA(Phe) <=> AMP + Diphosphate + L-Phenylalanyl-tRNA(Phe) (R03660, EC 6.1.1.20). Catalysed by phenylalanyl-tRNA synthetase alpha chain: pheS (BBN_1934); phenylalanyl-tRNA synthetase beta chain: pheT (BBN_1933).
  L-Proline => L-Prolyl-tRNA(Pro). ATP + L-Proline + tRNA(Pro) <=> AMP + Diphosphate + L-Prolyl-tRNA(Pro) (R03661, EC 6.1.1.15). Catalysed by prolyl-tRNA synthetase: proS (BBN_433).
  L-Serine => L-Seryl-tRNA(Ser). ATP + L-Serine + tRNA(Ser) <=> AMP + Diphosphate + L-Seryl-tRNA(Ser) (R03662, EC 6.1.1.11). Catalysed by seryl-tRNA synthetase: serS (BBN_842).
  L-Threonine => L-Threonyl-tRNA(Thr). ATP + L-Threonine + tRNA(Thr) <=> AMP + Diphosphate + L-Threonyl-tRNA(Thr) (R03663, EC 6.1.1.3). Catalysed by threonyl-tRNA synthetase: thrS (BBN_1938).
  L-Tryptophan => L-Tryptophanyl-tRNA(Trp). ATP + L-Tryptophan + tRNA(Trp) <=> AMP + Diphosphate + L-Tryptophanyl-tRNA(Trp) (R03664, EC 6.1.1.2). Catalysed by tryptophanyl-tRNA synthetase: trpS (BBN_1180), trpS (BBN_5328).
  L-Valine => L-Valyl-tRNA(Val). ATP + L-Valine + tRNA(Val) <=> AMP + Diphosphate + L-Valyl-tRNA(Val) (R03665, EC 6.1.1.9). Catalysed by valyl-tRNA synthetase: valS (BBN_1977).
  L-Aspartate => L-Aspartyl-tRNA(Asp). tRNA(Asp) + L-Aspartate + ATP <=> L-Aspartyl-tRNA(Asp) + Diphosphate + AMP (R05577, EC 6.1.1.12). Catalysed by aspartyl-tRNA synthetase: aspS (BBN_2906).
  L-Glutamate => L-Glutamyl-tRNA(Glu). tRNA(Glu) + L-Glutamate + ATP <=> L-Glutamyl-tRNA(Glu) + Diphosphate + AMP (R05578, EC 6.1.1.17). Catalysed by glutamyl-tRNA synthetase: gltX (BBN_1261).
  L-Serine => L-Seryl-tRNA(Sec). ATP + L-Serine + tRNA(Sec) <=> AMP + Diphosphate + L-Seryl-tRNA(Sec) (R08218, EC 6.1.1.11). Catalysed by seryl-tRNA synthetase: serS.
  L-Seryl-tRNA(Sec) => L-Selenocysteinyl-tRNA(Sec). L-Seryl-tRNA(Sec) + Selenophosphoric acid <=> L-Selenocysteinyl-tRNA(Sec) + Orthophosphate (R08219, EC 2.9.1.1). Catalysed by L-seryl-tRNA(Ser) seleniumtransferase: selA (BBN_5112).

Other genes on the map:
  BBN_183: tRNA-Ala [K14218]
  BBN_2333: tRNA-Ala [K14218]
  BBN_3749: tRNA-Ala [K14218]
  BBN_385: tRNA-Ala [K14218]
  BBN_1262: tRNA-Ala [K14218]
  BBN_150: tRNA-Ala [K14218]
  BBN_2508: tRNA-Arg [K14219]
  BBN_867: tRNA-Arg [K14219]
  BBN_868: tRNA-Arg [K14219]
  BBN_72: tRNA-Arg [K14219]
  BBN_2106: tRNA-Arg [K14219]
  BBN_969: tRNA-Asn [K14220]
  BBN_970: tRNA-Asn [K14220]
  BBN_1264: tRNA-Asp [K14221]
  BBN_1402: tRNA-Asp [K14221]
  BBN_1266: tRNA-Asp [K14221]
  BBN_1018: tRNA-Cys [K14222]
  BBN_4465: tRNA-Cys [K14222]
  BBN_3006: tRNA-Gln [K14223]
  BBN_1263: tRNA-Glu [K14224]
  BBN_1265: tRNA-Glu [K14224]
  BBN_800: tRNA-Gly [K14225]
  BBN_1016: tRNA-Gly [K14225]
  BBN_1017: tRNA-Gly [K14225]
  BBN_188: tRNA-Gly [K14225]
  BBN_1844: tRNA-His [K14226]
  BBN_182: tRNA-Ile [K14227]
  BBN_384: tRNA-Ile [K14227]
  BBN_2334: tRNA-Ile [K14227]
  BBN_3748: tRNA-Ile [K14227]
  BBN_2373: tRNA-Leu [K14228]
  BBN_4232: tRNA-Leu [K14228]
  BBN_2616: tRNA-Leu [K14228]
  BBN_1869: tRNA-Leu [K14228]
  BBN_1868: tRNA-Leu [K14228]
  BBN_1376: tRNA-Leu [K14228]
  BBN_672: tRNA-Lys [K14229]
  BBN_3394: tRNA-Lys [K14229]
  BBN_2800: tRNA-Met [K14230]
  BBN_1133: tRNA-Met [K14230]
  BBN_1855: tRNA-Met [K14230]
  BBN_5213: tRNA-Met [K14230]
  BBN_3378: tRNA-Phe [K14231]
  BBN_425: tRNA-Pro [K14232]
  BBN_2118: tRNA-Pro [K14232]
  BBN_1928: tRNA-Pro [K14232]
  BBN_1220: tRNA-Ser [K14233]
  BBN_859: tRNA-Ser [K14233]
  BBN_843: tRNA-Ser [K14233]
  BBN_3782: tRNA-Ser [K14233]
  BBN_189: tRNA-Thr [K14234]
  BBN_302: tRNA-Thr [K14234]
  BBN_883: tRNA-Thr [K14234]
  BBN_191: tRNA-Trp [K14235]
  BBN_187: tRNA-Tyr [K14236]
  BBN_1108: tRNA-Val [K14237]
  BBN_1396: tRNA-Val [K14237]
  BBN_1939: tRNA-Val [K14237]
  BBN_5490: tRNA-Val [K14237]

Name of this pathway: Aminoacyl-tRNA biosynthesis - Burkholderia pseudomallei MSHR146
KEGG pathway bpsu00970
Class: Genetic Information Processing > Translation
